Steroid biosynthesis in Yarrowia lipolytica CLIB122
Subsystem of Genome-scale model of Yarrowia lipolytica (Halion1/dFBA-Y.lipo), a genome-scale metabolic model of Yarrowia lipolytica CLIB122. It holds 41 reactions and 18 genes.

reaction | equation | compartment | EC | gene rule | PMID
acyl-CoA:sterol acyltransferase (oleoyl-CoA:episterol), ER membrane | oleoyl-CoA_C39H68N7O17P3S + episterol_C28H46O <=> coenzyme A_C21H36N7O16P3S + episteryl oleate | endoplasmic reticulum membrane | 2.3.1.26 | YALI0F06578g | -
acyl-CoA:sterol acyltransferase (oleoyl-CoA:ergosterol), ER membrane | oleoyl-CoA_C39H68N7O17P3S + ergosterol_C28H44O <=> coenzyme A_C21H36N7O16P3S + ergosteryl oleate_C46H76O2 | endoplasmic reticulum membrane | 2.3.1.26 | YALI0F06578g | -
acyl-CoA:sterol acyltransferase (oleoyl-CoA:fecosterol), ER membrane | oleoyl-CoA_C39H68N7O17P3S + fecosterol_C28H46O <=> coenzyme A_C21H36N7O16P3S + fecosteryl oleate_C46H78O2 | endoplasmic reticulum membrane | 2.3.1.26 | YALI0F06578g | -
acyl-CoA:sterol acyltransferase (oleoyl-CoA:lanosterol), ER membrane | oleoyl-CoA_C39H68N7O17P3S + lanosterol_C30H50O <=> coenzyme A_C21H36N7O16P3S + lanosteryl oleate | endoplasmic reticulum membrane | 2.3.1.26 | YALI0F06578g | -
acyl-CoA:sterol acyltransferase (oleoyl-CoA:zymosterol), ER membrane | oleoyl-CoA_C39H68N7O17P3S + zymosterol_C27H44O <=> coenzyme A_C21H36N7O16P3S + zymosteryl oleate_C45H76O2 | endoplasmic reticulum membrane | 2.3.1.26 | YALI0F06578g | -
acyl-CoA:sterol acyltransferase (palmitoleoyl-CoA:episterol), ER membrane | episterol_C28H46O + palmitoleoyl-CoA_C37H64N7O17P3S <=> coenzyme A_C21H36N7O16P3S + episteryl palmitoleate | endoplasmic reticulum membrane | 2.3.1.26 | YALI0F06578g | -
acyl-CoA:sterol acyltransferase (palmitoleoyl-CoA:ergosterol), ER membrane | ergosterol_C28H44O + palmitoleoyl-CoA_C37H64N7O17P3S <=> coenzyme A_C21H36N7O16P3S + ergosteryl palmitoleate_C44H72O2 | endoplasmic reticulum membrane | 2.3.1.26 | YALI0F06578g | -
acyl-CoA:sterol acyltransferase (palmitoleoyl-CoA:fecosterol), ER membrane | fecosterol_C28H46O + palmitoleoyl-CoA_C37H64N7O17P3S <=> coenzyme A_C21H36N7O16P3S + fecosteryl palmitoleate_C44H74O2 | endoplasmic reticulum membrane | 2.3.1.26 | YALI0F06578g | -
acyl-CoA:sterol acyltransferase (palmitoleoyl-CoA:lanosterol), ER membrane | lanosterol_C30H50O + palmitoleoyl-CoA_C37H64N7O17P3S <=> coenzyme A_C21H36N7O16P3S + lanosteryl palmitoleate | endoplasmic reticulum membrane | 2.3.1.26 | YALI0F06578g | -
acyl-CoA:sterol acyltransferase (palmitoleoyl-CoA:zymosterol), ER membrane | zymosterol_C27H44O + palmitoleoyl-CoA_C37H64N7O17P3S <=> coenzyme A_C21H36N7O16P3S + zymosteryl palmitoleate_C43H72O2 | endoplasmic reticulum membrane | 2.3.1.26 | YALI0F06578g | -
C-s24 sterol reductase | H+_p+1 + NADPH_C21H30N7O17P3 + ergosta-5,7,22,24(28)-tetraen-3beta-ol_C28H42O => NADP(+)_C21H28N7O17P3 + ergosterol_C28H44O | endoplasmic reticulum | 1.3.1.71 | YALI0D19206g | -
lanosterol synthase | (S)-2,3-epoxysqualene_C30H50O => lanosterol_C30H50O | cytoplasm | 5.4.99.7 | YALI0F04378g | -
cytochrome P450 lanosterol 14-alpha-demethylase (NADP) | 2 H+_p+1 + 3 NADPH_C21H30N7O17P3 + 3 oxygen_O2 + lanosterol_C30H50O => 4 H2O_H2O + formate_CH2O2 + 3 NADP(+)_C21H28N7O17P3 + 4,4-dimethyl-5alpha-cholesta-8,14,24-trien-3beta-ol_C29H46O | cytoplasm | 1.14.13.70 | YALI0D04422g and YALI0B05126g | -
C-14 sterol reductase | H+_p+1 + NADPH_C21H30N7O17P3 + 4,4-dimethyl-5alpha-cholesta-8,14,24-trien-3beta-ol_C29H46O => NADP(+)_C21H28N7O17P3 + 14-demethyllanosterol_C29H48O | cytoplasm | 1.3.1.70 | YALI0B23298g | -
C-4 sterol methyl oxidase (4,4-dimethylzymosterol) | 3 H+_p+1 + 3 NADPH_C21H30N7O17P3 + 3 oxygen_O2 + 14-demethyllanosterol_C29H48O => 4 H2O_H2O + 3 NADP(+)_C21H28N7O17P3 + 4beta-methylzymosterol-4alpha-carboxylic acid_C29H46O3 | cytoplasm | 1.14.13.72 | YALI0F11297g | -
C-3 sterol dehydrogenase (4-methylzymosterol) | NAD_C21H27N7O14P2 + 4beta-methylzymosterol-4alpha-carboxylic acid_C29H46O3 => H+_p+1 + carbon dioxide_CO2 + NADH_C21H29N7O14P2 + 3-dehydro-4-methylzymosterol_C28H44O | cytoplasm | 1.1.1.170 | YALI0C22165g | -
C-22 sterol desaturase (NADP) | H+_p+1 + NADPH_C21H30N7O17P3 + oxygen_O2 + ergosta-5,7,24(28)-trien-3beta-ol_C28H44O => 2 H2O_H2O + NADP(+)_C21H28N7O17P3 + ergosta-5,7,22,24(28)-tetraen-3beta-ol_C28H42O | cytoplasm | - | YALI0A18062g | -
C-3 sterol dehydrogenase | NADP(+)_C21H28N7O17P3 + zymosterol intermediate 1c_C29H46O2 => H+_p+1 + NADPH_C21H30N7O17P3 + carbon dioxide_CO2 + zymosterol intermediate 2_C27H42O | cytoplasm | 1.1.1.170 | YALI0C22165g | -
C-3 sterol keto reductase (4-methylzymosterol) | H+_p+1 + NADPH_C21H30N7O17P3 + 3-dehydro-4-methylzymosterol_C28H44O => NADP(+)_C21H28N7O17P3 + 4alpha-methylzymosterol_C28H46O | cytoplasm | 1.1.1.270 | YALI0B17644g | -
C-4 methyl sterol oxidase | H+_p+1 + NADPH_C21H30N7O17P3 + oxygen_O2 + 4alpha-methylzymosterol_C28H46O => H2O_H2O + NADP(+)_C21H28N7O17P3 + zymosterol intermediate 1a_C28H46O2 | cytoplasm | 1.14.13.72 | YALI0F11297g | -
C-4 methyl sterol oxidase | H+_p+1 + NADPH_C21H30N7O17P3 + oxygen_O2 + zymosterol intermediate 1a_C28H46O2 => 2 H2O_H2O + NADP(+)_C21H28N7O17P3 + zymosterol intermediate 1b_C28H44O2 | cytoplasm | 1.14.13.72 | YALI0F11297g | -
C-4 methyl sterol oxidase | H+_p+1 + NADPH_C21H30N7O17P3 + oxygen_O2 + zymosterol intermediate 1b_C28H44O2 => H2O_H2O + NADP(+)_C21H28N7O17P3 + zymosterol intermediate 1c_C29H46O2 | cytoplasm | 1.14.13.72 | YALI0F11297g | -
C-3 sterol keto reductase (zymosterol) | H+_p+1 + NADPH_C21H30N7O17P3 + zymosterol intermediate 2_C27H42O => NADP(+)_C21H28N7O17P3 + zymosterol_C27H44O | cytoplasm | 1.1.1.270 | YALI0B17644g | -
S-adenosyl-methionine delta-24-sterol-c-methyltransferase | S-adenosyl-L-methionine_C15H22N6O5S + zymosterol_C27H44O => H+_p+1 + S-adenosyl-L-homocysteine_C14H20N6O5S + fecosterol_C28H46O | cytoplasm | 2.1.1.41 | YALI0F08701g | -
C-5 sterol desaturase | H+_p+1 + NADPH_C21H30N7O17P3 + oxygen_O2 + episterol_C28H46O => 2 H2O_H2O + NADP(+)_C21H28N7O17P3 + ergosta-5,7,24(28)-trien-3beta-ol_C28H44O | cytoplasm | 1.14.21.6 | YALI0D20878g | -
squalene synthase | H+_p+1 + NADPH_C21H30N7O17P3 + 2 farnesyl diphosphate_C15H25O7P2 => NADP(+)_C21H28N7O17P3 + 2 diphosphate_H4O7P2 + squalene_C30H50 | cytoplasm | 2.5.1.21 | YALI0A10076g | -
C-8 sterol isomerase | fecosterol_C28H46O => episterol_C28H46O | cytoplasm | 5.-.-.- | YALI0B17204g or YALI0E32065g | -
squalene epoxidase (NAD) | H+_p+1 + oxygen_O2 + NADH_C21H29N7O14P2 + squalene_C30H50 => H2O_H2O + (S)-2,3-epoxysqualene_C30H50O + NAD_C21H27N7O14P2 | endoplasmic reticulum | 1.14.13.132 | YALI0E15730g | -
squalene epoxidase (NADP) | H+_p+1 + NADPH_C21H30N7O17P3 + oxygen_O2 + squalene_C30H50 => NADP(+)_C21H28N7O17P3 + H2O_H2O + (S)-2,3-epoxysqualene_C30H50O | endoplasmic reticulum | 1.14.13.132 | YALI0E15730g | -
ergosteryl ester hydrolase (16:1), lipid particle | ergosteryl palmitoleate_C44H72O2 + H2O_H2O => ergosterol_C28H44O + H+_p+1 + palmitoleate_C16H30O2 | lipid particle | - | YALI0E32035g or YALI0E00528g | -
ergosteryl ester hydrolase (18:1), lipid particle | H2O_H2O + ergosteryl oleate_C46H76O2 => ergosterol_C28H44O + H+_p+1 + oleate_C18H34O2 | lipid particle | - | YALI0E32035g or YALI0E00528g | -
episteryl ester hydrolase (16:1), lipid particle | H2O_H2O + episteryl palmitoleate => H+_p+1 + palmitoleate_C16H30O2 + episterol_C28H46O | lipid particle | - | YALI0E00528g | -
episteryl ester hydrolase (18:1), lipid particle | H2O_H2O + episteryl oleate => H+_p+1 + oleate_C18H34O2 + episterol_C28H46O | lipid particle | - | YALI0E00528g | -
fecosteryl ester hydrolase (16:1), lipid particle | H2O_H2O + fecosteryl palmitoleate_C44H74O2 => H+_p+1 + palmitoleate_C16H30O2 + fecosterol_C28H46O | lipid particle | - | YALI0E00528g | -
fecosteryl ester hydrolase (18:1), lipid particle | H2O_H2O + fecosteryl oleate_C46H78O2 => H+_p+1 + oleate_C18H34O2 + fecosterol_C28H46O | lipid particle | - | YALI0E00528g | -
lanosteryl ester hydrolase (16:1), lipid particle | H2O_H2O + lanosteryl palmitoleate => H+_p+1 + palmitoleate_C16H30O2 + lanosterol_C30H50O | lipid particle | - | YALI0E00528g | -
lanosteryl ester hydrolase (18:1), lipid particle | H2O_H2O + lanosteryl oleate => H+_p+1 + oleate_C18H34O2 + lanosterol_C30H50O | lipid particle | - | YALI0E00528g | -
zymosteryl ester hydrolase (16:1), lipid particle | H2O_H2O + zymosteryl palmitoleate_C43H72O2 => H+_p+1 + palmitoleate_C16H30O2 + zymosterol_C27H44O | lipid particle | - | YALI0E00528g | -
zymosteryl ester hydrolase (18:1), lipid particle | H2O_H2O + zymosteryl oleate_C45H76O2 => H+_p+1 + oleate_C18H34O2 + zymosterol_C27H44O | lipid particle | - | YALI0E00528g | -
zymosteryl ester hydrolase (16:1), cell envelope | H2O_H2O + zymosteryl palmitoleate_C43H72O2 => H+_p+1 + zymosterol_C27H44O + palmitoleate_C16H30O2 | cell envelope | - | YALI0E00528g | -
zymosteryl ester hydrolase (18:1), cell envelope | H2O_H2O + zymosteryl oleate_C45H76O2 => H+_p+1 + zymosterol_C27H44O + oleate_C18H34O2 | cell envelope | - | YALI0E00528g | -